A KEGG organism pathway
Organism: Mycobacterium tuberculosis RGTB423 (Prokaryotes > Bacteria > Actinomycetota > Mycobacterium)
Genes are placed on KEGG's reference pathway by orthology. The organism may not use every step.

[Reaction sequence 1]
Step 1: Acetyl-CoA <=> Acetyl phosphate. Acetyl-CoA + Orthophosphate <=> CoA + Acetyl phosphate (R00230, EC 2.3.1.8). Catalysed by phosphate acetyltransferase: MRGA423_02570.
Step 2: Acetyl phosphate <=> Acetate. ATP + Acetate <=> ADP + Acetyl phosphate (R00315, EC 2.7.2.1). Catalysed by acetate kinase: MRGA423_02575.

[Further reactions]
L-Cysteate => Taurine. L-Cysteate <=> Taurine + CO2 (R01682, EC 4.1.1.15). Catalysed by glutamate decarboxylase: MRGA423_21620.
Taurine => 5-L-Glutamyl-taurine. (5-L-Glutamyl)-peptide + Taurine <=> Peptide + 5-L-Glutamyl-taurine (R01687, EC 2.3.2.2). Catalysed by gamma-glutamyltranspeptidase / glutathione hydrolase: MRGA423_14920.
L-Alanine <=> Pyruvate. L-Alanine + NAD+ + H2O <=> Pyruvate + Ammonia + NADH + H+ (R00396, EC 1.4.1.1). Catalysed by alanine dehydrogenase: MRGA423_17235.
3-Sulfino-L-alanine => Hypotaurine. 3-Sulfino-L-alanine <=> Hypotaurine + CO2 (R02466, EC 4.1.1.15). Catalysed by glutamate decarboxylase: MRGA423_21620.

[Compounds on the reference map, across all species]
Pyruvate; Acetyl-CoA; L-Glutamate; 2-Oxoglutarate; Acetate; L-Alanine; Acetaldehyde; Sulfite; L-Cysteine; Acetyl phosphate; Taurine; L-Cysteate; Hypotaurine; Sulfoacetaldehyde; 3-Sulfino-L-alanine; Cysteamine; Taurocyamine; N-Phosphotaurocyamine; Taurocholate; 2-Hydroxyethanesulfonate; 5-L-Glutamyl-taurine; Aminoacetaldehyde; Sulfoacetate; Sulfoacetyl-CoA

This pathway is Taurine and hypotaurine metabolism - Mycobacterium tuberculosis RGTB423.
KEGG pathway mti00430
Class: Metabolism > Metabolism of other amino acids

[Modules complete in this genome]
Phosphate acetyltransferase-acetate kinase pathway, acetyl-CoA => acetate (M00579)

[Related pathways]
Cysteine and methionine metabolism; Cyanoamino acid metabolism; Glutathione metabolism; Pyruvate metabolism; Sulfur metabolism
